# Carbon fixation in photosynthetic organisms - Streptococcus parasanguinis FW213
KEGG pathway scf00710
Organism: Streptococcus parasanguinis FW213 (Prokaryotes > Bacteria > Bacilli > Streptococcus)
Derived from the reference map by orthology, which does not show that the pathway is active here.
Class: Metabolism > Energy metabolism

Reductive pentose phosphate cycle (Calvin cycle) (module M00165, partly present):
1. CO2 + D-Ribulose 1,5-bisphosphate => 3-Phospho-D-glycerate. Reaction R00024. No gene is listed for this step.
2. 3-Phospho-D-glycerate => 3-Phospho-D-glyceroyl phosphate. ATP + 3-Phospho-D-glycerate <=> ADP + 3-Phospho-D-glyceroyl phosphate (R01512, EC 2.7.2.3). Catalysed by phosphoglycerate kinase: Spaf_1894.
3. 3-Phospho-D-glyceroyl phosphate => D-Glyceraldehyde 3-phosphate. D-Glyceraldehyde 3-phosphate + Orthophosphate + NAD+ <=> 3-Phospho-D-glyceroyl phosphate + NADH + H+ (R01061, EC 1.2.1.12). Catalysed by glyceraldehyde 3-phosphate dehydrogenase (phosphorylating): gapA (Spaf_1898).
4. D-Glyceraldehyde 3-phosphate <=> Glycerone phosphate (R01015, EC 5.3.1.1). Catalysed by triosephosphate isomerase (TIM): tpiA (Spaf_1438).
5. D-Glyceraldehyde 3-phosphate + Glycerone phosphate => D-Fructose 1,6-bisphosphate. D-Fructose 1,6-bisphosphate <=> Glycerone phosphate + D-Glyceraldehyde 3-phosphate (R01068, EC 4.1.2.13). Catalysed by fructose-bisphosphate aldolase, class II: fbaA (Spaf_0481).
6. D-Fructose 1,6-bisphosphate => D-Fructose 6-phosphate. D-Fructose 1,6-bisphosphate + H2O <=> D-Fructose 6-phosphate + Orthophosphate (R00762, EC 3.1.3.11). Catalysed by fructose-1,6-bisphosphatase III: fbp3 (Spaf_1266).
7. D-Fructose 6-phosphate + D-Glyceraldehyde 3-phosphate => D-Erythrose 4-phosphate + D-Xylulose 5-phosphate. Reaction R01067. No gene is listed for this step.
8. D-Erythrose 4-phosphate + Glycerone phosphate => Sedoheptulose 1,7-bisphosphate. Sedoheptulose 1,7-bisphosphate <=> Glycerone phosphate + D-Erythrose 4-phosphate (R01829, EC 4.1.2.13). Catalysed by fructose-bisphosphate aldolase, class II: fbaA.
9. From the product of step 7: D-Erythrose 4-phosphate + D-Fructose 6-phosphate => Sedoheptulose 7-phosphate + D-Glyceraldehyde 3-phosphate. Sedoheptulose 7-phosphate + D-Glyceraldehyde 3-phosphate <=> D-Erythrose 4-phosphate + D-Fructose 6-phosphate (R08575, EC 2.2.1.2). Catalysed by transaldolase: Spaf_0358.
10. From the product of step 8: Sedoheptulose 1,7-bisphosphate => Sedoheptulose 7-phosphate. Reaction R01845. No gene is listed for this step.
11. Sedoheptulose 7-phosphate + D-Glyceraldehyde 3-phosphate => D-Ribose 5-phosphate + D-Xylulose 5-phosphate. Reaction R01641. No gene is listed for this step.
12. D-Ribose 5-phosphate <=> D-Ribulose 5-phosphate (R01056, EC 5.3.1.6). Catalysed by ribose 5-phosphate isomerase A: rpiA (Spaf_0937).
13. From the product of step 11: D-Xylulose 5-phosphate => D-Ribulose 5-phosphate. D-Ribulose 5-phosphate <=> D-Xylulose 5-phosphate (R01529, EC 5.1.3.1). Catalysed by ribulose-phosphate 3-epimerase: Spaf_1908.
14. D-Ribulose 5-phosphate => D-Ribulose 1,5-bisphosphate. Reaction R01523. No gene is listed for this step.

C4-dicarboxylic acid cycle, NADP - malic enzyme type (module M00172, partly present):
1. Phosphoenolpyruvate => Oxaloacetate. Orthophosphate + Oxaloacetate <=> H2O + Phosphoenolpyruvate + CO2 (R00345, EC 4.1.1.31). Catalysed by phosphoenolpyruvate carboxylase: Spaf_1440.
2. Oxaloacetate => (S)-Malate. Reaction R00343. No gene is listed for this step.
3. (S)-Malate <=> Pyruvate + CO2. Reaction R00216. No gene is listed for this step.
4. Pyruvate => Phosphoenolpyruvate. ATP + Pyruvate + Orthophosphate <=> AMP + Phosphoenolpyruvate + Diphosphate (R00206, EC 2.7.9.1). Catalysed by pyruvate, orthophosphate dikinase: ppdK (Spaf_1269).
